EColiCore2 (ECC2) (klamt-lab/straindesign): Membrane Lipid Metabolism
Organism: an organism or community that the file does not name
31 reactions.
The model file names no subsystems; reactions are grouped by the subsystem or pathway that their identifiers have in BiGG, VMH, KEGG or MetaCyc, so a group may be only a fragment of its pathway.

1. Acetyl-CoA C-acetyltransferase, EC 2.3.1.9
   2 Acetyl-CoA <=> Acetoacetyl-CoA + CoenzymeA  (cytosol)

2. 3-hydroxyacyl-CoA dehydrogenase (acetoacetyl-CoA), EC 1.1.1.35
   Acetoacetyl-CoA + H+ + Nicotinamideadeninedinucleotide-reduced <=> (S)-3-Hydroxybutanoyl-CoA + Nicotinamideadeninedinucleotide  (cytosol)

3. 3-hydroxyacyl-CoA dehydratase (3-hydroxybutanoyl-CoA), EC 4.2.1.150, 4.2.1.17, 4.2.1.55
   (S)-3-Hydroxybutanoyl-CoA <=> Crotonoyl-CoA + H2O  (cytosol)

4. Acyl-CoA dehydrogenase (butanoyl-CoA), EC 1.3.3.6, 1.3.8.1, 1.3.8.7
   Butanoyl-CoA + Flavinadeninedinucleotideoxidized <=> Crotonoyl-CoA + Flavinadeninedinucleotidereduced  (cytosol)

5. Acyl-CoA dehydrogenase (hexanoyl-CoA), EC 1.3.99.3
   Flavinadeninedinucleotideoxidized + Hexanoyl-CoA(n-C6:0CoA) <=> Flavinadeninedinucleotidereduced + trans-Hex-2-enoyl-CoA  (cytosol)

6. Acyl-CoA dehydrogenase (octanoyl-CoA), EC 1.3.3.6, 1.3.8.7, 1.3.8.8
   Flavinadeninedinucleotideoxidized + Octanoyl-CoA(n-C8:0CoA) <=> Flavinadeninedinucleotidereduced + trans-Oct-2-enoyl-CoA  (cytosol)

7. Acyl-CoA dehydrogenase (decanoyl-CoA), EC 1.3.99.3
   Decanoyl-CoA(n-C10:0CoA) + Flavinadeninedinucleotideoxidized <=> trans-Dec-2-enoyl-CoA + Flavinadeninedinucleotidereduced  (cytosol)

8. 3-hydroxyacyl-CoA dehydratase (3-hydroxydecanoyl-CoA), EC 4.2.1.17, 4.2.1.74
   (S)-3-Hydroxydecanoyl-CoA <=> trans-Dec-2-enoyl-CoA + H2O  (cytosol)

9. Acyl-CoA dehydrogenase (dodecanoyl-CoA), EC 1.3.3.6, 1.3.8.7, 1.3.8.8
   Dodecanoyl-CoA(n-C12:0CoA) + Flavinadeninedinucleotideoxidized <=> trans-Dodec-2-enoyl-CoA + Flavinadeninedinucleotidereduced  (cytosol)

10. 3-hydroxyacyl-CoA dehydratase (3-hydroxydodecanoyl-CoA), EC 4.2.1.17, 4.2.1.74
   (S)-3-Hydroxydodecanoyl-CoA <=> trans-Dodec-2-enoyl-CoA + H2O  (cytosol)

11. Acyl-CoA dehydrogenase (tetradecanoyl-CoA), EC 1.3.3.6, 1.3.8.7, 1.3.8.8
   Flavinadeninedinucleotideoxidized + Tetradecanoyl-CoA(n-C14:0CoA) <=> Flavinadeninedinucleotidereduced + trans-Tetradec-2-enoyl-CoA  (cytosol)

12. Acyl-CoA dehydrogenase (hexadecanoyl-CoA), EC 1.3.3.6, 1.3.8.7, 1.3.8.8
   Flavinadeninedinucleotideoxidized + Palmitoyl-CoA(n-C16:0CoA) <=> Flavinadeninedinucleotidereduced + trans-Hexadec-2-enoyl-CoA  (cytosol)

13. 3-cis-2-trans-enoyl-CoA isomerase, EC 5.3.3.8
   Hexadecenoyl-CoA(n-C16:1CoA) <=> trans-Hexadec-2-enoyl-CoA  (cytosol)

14. 3-hydroxyacyl-CoA dehydratase (3-hydroxyhexadecanoyl-CoA), EC 4.2.1.17, 4.2.1.74
   (S)-3-Hydroxyhexadecanoyl-CoA <=> H2O + trans-Hexadec-2-enoyl-CoA  (cytosol)

15. 3-hydroxyacyl-CoA dehydratase (3-hydroxytetradecanoyl-CoA), EC 4.2.1.17, 4.2.1.74
   (S)-3-Hydroxytetradecanoyl-CoA <=> H2O + trans-Tetradec-2-enoyl-CoA  (cytosol)

16. 3-hydroxyacyl-CoA dehydratase (3-hydroxyoctanoyl-CoA), EC 4.2.1.17, 4.2.1.74
   (S)-3-Hydroxyoctanoyl-CoA <=> H2O + trans-Oct-2-enoyl-CoA  (cytosol)

17. 3-hydroxyacyl-CoA dehydratase (3-hydroxyhexanoyl-CoA), EC 4.2.1.17, 4.2.1.74
   (S)-3-Hydroxyhexanoyl-CoA <=> H2O + trans-Hex-2-enoyl-CoA  (cytosol)

18. 3-hydroxyacyl-CoA dehydrogenase (3-oxohexanoyl-CoA), EC 1.1.1.211, 1.1.1.35
   3-Oxohexanoyl-CoA + H+ + Nicotinamideadeninedinucleotide-reduced <=> (S)-3-Hydroxyhexanoyl-CoA + Nicotinamideadeninedinucleotide  (cytosol)

19. 3-hydroxyacyl-CoA dehydrogenase (3-oxooctanoyl-CoA), EC 1.1.1.211, 1.1.1.35
   3-Oxooctanoyl-CoA + H+ + Nicotinamideadeninedinucleotide-reduced <=> (S)-3-Hydroxyoctanoyl-CoA + Nicotinamideadeninedinucleotide  (cytosol)

20. 3-hydroxyacyl-CoA dehydrogenase (3-oxodecanoyl-CoA), EC 1.1.1.211, 1.1.1.35
   3-Oxodecanoyl-CoA + H+ + Nicotinamideadeninedinucleotide-reduced <=> (S)-3-Hydroxydecanoyl-CoA + Nicotinamideadeninedinucleotide  (cytosol)

21. 3-hydroxyacyl-CoA dehydrogenase (3-oxododecanoyl-CoA), EC 1.1.1.211, 1.1.1.35
   3-Oxododecanoyl-CoA + H+ + Nicotinamideadeninedinucleotide-reduced <=> (S)-3-Hydroxydodecanoyl-CoA + Nicotinamideadeninedinucleotide  (cytosol)

22. 3-hydroxyacyl-CoA dehydrogenase (3-oxotetradecanoyl-CoA), EC 1.1.1.211, 1.1.1.35
   3-Oxotetradecanoyl-CoA + H+ + Nicotinamideadeninedinucleotide-reduced <=> (S)-3-Hydroxytetradecanoyl-CoA + Nicotinamideadeninedinucleotide  (cytosol)

23. 3-hydroxyacyl-CoA dehydrogenase (3-oxohexadecanoyl-CoA), EC 1.1.1.211, 1.1.1.35
   3-Oxohexadecanoyl-CoA + H+ + Nicotinamideadeninedinucleotide-reduced <=> (S)-3-Hydroxyhexadecanoyl-CoA + Nicotinamideadeninedinucleotide  (cytosol)

24. Acetyl-CoA C-acyltransferase (butanoyl-CoA) (r), EC 2.3.1.16, 2.3.1.9
   Acetyl-CoA + Butanoyl-CoA <=> 3-Oxohexanoyl-CoA + CoenzymeA  (cytosol)

25. Acetyl-CoA C-acyltransferase (hexanoyl-CoA) (r), EC 2.3.1.9
   Acetyl-CoA + Hexanoyl-CoA(n-C6:0CoA) <=> 3-Oxooctanoyl-CoA + CoenzymeA  (cytosol)

26. Acetyl-CoA C-acyltransferase (octanoyl-CoA) (r), EC 2.3.1.16, 2.3.1.9
   Acetyl-CoA + Octanoyl-CoA(n-C8:0CoA) <=> 3-Oxodecanoyl-CoA + CoenzymeA  (cytosol)

27. Acetyl-CoA C-acyltransferase (decanoyl-CoA) (r), EC 2.3.1.9
   Acetyl-CoA + Decanoyl-CoA(n-C10:0CoA) <=> 3-Oxododecanoyl-CoA + CoenzymeA  (cytosol)

28. Acetyl-CoA C-acyltransferase (dodecanoyl-CoA) (r), EC 2.3.1.16, 2.3.1.9
   Acetyl-CoA + Dodecanoyl-CoA(n-C12:0CoA) <=> 3-Oxotetradecanoyl-CoA + CoenzymeA  (cytosol)

29. Acetyl-CoA C-acyltransferase (tetradecanoyl-CoA) (r), EC 2.3.1.155, 2.3.1.16, 2.3.1.9
   Acetyl-CoA + Tetradecanoyl-CoA(n-C14:0CoA) <=> 3-Oxohexadecanoyl-CoA + CoenzymeA  (cytosol)

30. Malonyl-CoA-ACP transacylase, EC 2.3.1.-, 2.3.1.0, 2.3.1.39
   acylcarrierprotein + Malonyl-CoA <=> CoenzymeA + Malonyl-[acyl-carrierprotein]  (cytosol)

31. Acetyl-CoA carboxylase, EC 6.4.1.2
   Acetyl-CoA + ATP + Bicarbonate => ADP + H+ + Malonyl-CoA + Phosphate  (cytosol)